Transport, extracellular in Ruminococcus sp 5 1 39BFAA (part 1 of 2)
Subsystem of AGORA2 Ruminococcus sp 5 1 39BFAA, a genome-scale metabolic model of Ruminococcus sp 5 1 39BFAA, version 2.01. It holds 126 reactions and 143 genes.

reaction | equation | compartment | EC | gene rule | PMID
ACALDt: Acetaldehyde Reversible Transport | Acetaldehyde [extracellular space] ⇌ Acetaldehyde [cytosol] | several | - | - | -
ACtr: acetate transporter | Acetate [extracellular space] ⇌ Acetate [cytosol] | several | - | - | -
ADOCBLabc: Adenosylcobalamin transport via ABC system | Adenosylcobalamin [extracellular space] + ATP [cytosol] + H2O [cytosol] → Adenosylcobalamin [cytosol] + ADP [cytosol] + H+ [cytosol] + phosphate [cytosol] | several | - | 457412.4.1944_54.peg or 457412.4.1945_56.peg or 457412.4.1946_55.peg or 457412.4.217_55.peg or 457412.4.218_55.peg or 457412.4.219_56.peg or 457412.4.220_54.peg | -
ALAASPabc: L-alanyl-L-aspartate transport via ABC system | L-alanyl-L-aspartate [extracellular space] + ATP [cytosol] + H2O [cytosol] → ADP [cytosol] + L-alanyl-L-aspartate [cytosol] + H+ [cytosol] + phosphate [cytosol] | several | - | (457412.4.peg.2191 and 457412.4.peg.2195 and 457412.4.peg.2196) or (457412.4.peg.2493 and 457412.4.peg.2495 and 457412.4.peg.2496) or (457412.4.peg.2744 and 457412.4.peg.2748) or (457412.4.peg.3115 and 457412.4.peg.3117 and 457412.4.peg.3118 and 457412.4.peg.3119) | -
ALAGLNabc: L-alanyl-L-glutamine transport via ABC system | L-alanyl-L-glutamine [extracellular space] + ATP [cytosol] + H2O [cytosol] → ADP [cytosol] + L-alanyl-L-glutamine [cytosol] + H+ [cytosol] + phosphate [cytosol] | several | - | (457412.4.peg.2191 and 457412.4.peg.2195 and 457412.4.peg.2196) or (457412.4.peg.2493 and 457412.4.peg.2495 and 457412.4.peg.2496) or (457412.4.peg.2744 and 457412.4.peg.2748) or (457412.4.peg.3115 and 457412.4.peg.3117 and 457412.4.peg.3118 and 457412.4.peg.3119) | -
ALAGLUabc: L-alanyl-L-glutamate transport via ABC system | L-alanyl-L-glutamate [extracellular space] + ATP [cytosol] + H2O [cytosol] → ADP [cytosol] + L-alanyl-L-glutamate [cytosol] + H+ [cytosol] + phosphate [cytosol] | several | - | (457412.4.peg.2191 and 457412.4.peg.2195 and 457412.4.peg.2196) or (457412.4.peg.2493 and 457412.4.peg.2495 and 457412.4.peg.2496) or (457412.4.peg.2744 and 457412.4.peg.2748) or (457412.4.peg.3115 and 457412.4.peg.3117 and 457412.4.peg.3118 and 457412.4.peg.3119) | -
ALAGLYabc: L-alanylglycine transport via ABC system | L-alanylglycine [extracellular space] + ATP [cytosol] + H2O [cytosol] → ADP [cytosol] + L-alanylglycine [cytosol] + H+ [cytosol] + phosphate [cytosol] | several | - | (457412.4.peg.2191 and 457412.4.peg.2195 and 457412.4.peg.2196) or (457412.4.peg.2493 and 457412.4.peg.2495 and 457412.4.peg.2496) or (457412.4.peg.2744 and 457412.4.peg.2748) or (457412.4.peg.3115 and 457412.4.peg.3117 and 457412.4.peg.3118 and 457412.4.peg.3119) | -
ALAHISabc: L-alanyl-L-histidine transport via ABC system | L-alanyl-L-histidine [extracellular space] + ATP [cytosol] + H2O [cytosol] → ADP [cytosol] + L-alanyl-L-histidine [cytosol] + H+ [cytosol] + phosphate [cytosol] | several | - | (457412.4.peg.2191 and 457412.4.peg.2195 and 457412.4.peg.2196) or (457412.4.peg.2493 and 457412.4.peg.2495 and 457412.4.peg.2496) or (457412.4.peg.2744 and 457412.4.peg.2748) or (457412.4.peg.3115 and 457412.4.peg.3117 and 457412.4.peg.3118 and 457412.4.peg.3119) | -
ALALEUabc: L-alanyl-L-leucine transport via ABC system | L-alanyl-L-leucine [extracellular space] + ATP [cytosol] + H2O [cytosol] → ADP [cytosol] + L-alanyl-L-leucine [cytosol] + H+ [cytosol] + phosphate [cytosol] | several | - | (457412.4.peg.2191 and 457412.4.peg.2195 and 457412.4.peg.2196) or (457412.4.peg.2493 and 457412.4.peg.2495 and 457412.4.peg.2496) or (457412.4.peg.2744 and 457412.4.peg.2748) or (457412.4.peg.3115 and 457412.4.peg.3117 and 457412.4.peg.3118 and 457412.4.peg.3119) | -
ALATHRabc: L-alanyl-L-threonine transport via ABC system | L-alanyl-L-threonine [extracellular space] + ATP [cytosol] + H2O [cytosol] → ADP [cytosol] + L-alanyl-L-threonine [cytosol] + H+ [cytosol] + phosphate [cytosol] | several | - | (457412.4.peg.2191 and 457412.4.peg.2195 and 457412.4.peg.2196) or (457412.4.peg.2493 and 457412.4.peg.2495 and 457412.4.peg.2496) or (457412.4.peg.2744 and 457412.4.peg.2748) or (457412.4.peg.3115 and 457412.4.peg.3117 and 457412.4.peg.3118 and 457412.4.peg.3119) | -
ARBTpts: arbutin transport via PEP:Pyr PTS | Arbutin [extracellular space] + Phosphoenolpyruvate [cytosol] → Arbutin 6-phosphate [cytosol] + Pyruvate [cytosol] | several | - | (457412.4.peg.1346 and 457412.4.peg.1347 and 457412.4.peg.1743) or (457412.4.peg.1346 and 457412.4.peg.1347 and 457412.4.peg.1743 and 457412.4.peg.201 and 457412.4.peg.2079 and 457412.4.peg.399 and 457412.4.peg.400) or (457412.4.peg.1346 and 457412.4.peg.1347 and 457412.4.peg.1743 and 457412.4.peg.2079 and 457412.4.peg.299 and 457412.4.peg.399) or (457412.4.peg.1347 and 457412.4.peg.1743 and 457412.4.peg.2079) or (457412.4.peg.1743 and 457412.4.peg.201 and 457412.4.peg.2079) or (457412.4.peg.1743 and 457412.4.peg.201 and 457412.4.peg.299) or (457412.4.peg.1743 and 457412.4.peg.2079) or (457412.4.peg.1743 and 457412.4.peg.2079 and 457412.4.peg.299) or (457412.4.peg.1743 and 457412.4.peg.299 and 457412.4.peg.399 and 457412.4.peg.400) | -
ARBabc: L-arabinose transport via ABC system | L-arabinose [extracellular space] + ATP [cytosol] + H2O [cytosol] → ADP [cytosol] + L-arabinose [cytosol] + H+ [cytosol] + phosphate [cytosol] | several | 3.6.3.17 | 457412.4.peg.1464 or (457412.4.peg.1752 and 457412.4.peg.2378) or 457412.4.peg.1788 or (457412.4.peg.2018 and 457412.4.peg.2020) or 457412.4.peg.2042 or (457412.4.peg.2365 and 457412.4.peg.2366 and 457412.4.peg.2367) or 457412.4.peg.3365 or (457412.4.peg.993 and 457412.4.peg.994 and 457412.4.peg.995) | -
BHBtp: Transport of (R)-3-hydroxybutanoate [extraorganism-cytosol](passive) | (R)-3-hydroxybutyrate [extracellular space] ⇌ (R)-3-hydroxybutyrate [cytosol] | several | - | 457412.4.peg.2215 | -
BTNabc: Biotin transport via ABC system | ATP [cytosol] + Biotin [extracellular space] + H2O [cytosol] → ADP [cytosol] + Biotin [cytosol] + H+ [cytosol] + phosphate [cytosol] | several | - | 457412.4.2247_16.peg or 457412.4.3404_16.peg | -
BUTSO3abc: butanesulfonate transport via ABC system | ATP [cytosol] + butanesulfonate [extracellular space] + H2O [cytosol] → ADP [cytosol] + butanesulfonate [cytosol] + H+ [cytosol] + phosphate [cytosol] | several | - | 457412.4.peg.485 or 457412.4.peg.566 | -
CA2abc: calcium transport via ABC system | ATP [cytosol] + calcium(2+) [extracellular space] + H2O [cytosol] → ADP [cytosol] + calcium(2+) [cytosol] + H+ [cytosol] + phosphate [cytosol] | several | 3.6.3, 3.6.3.8 | - | -
CBL1abc: Cob(1)alamin transport via ABC system | ATP [cytosol] + Cob(I)alamin [extracellular space] + H2O [cytosol] → ADP [cytosol] + Cob(I)alamin [cytosol] + H+ [cytosol] + phosphate [cytosol] | several | 3.6.3.33 | (457412.4.peg.1944 and 457412.4.peg.1945 and 457412.4.peg.1946) or (457412.4.peg.218 and 457412.4.peg.219 and 457412.4.peg.220) | -
CBL2abc: Cob(II)alamin transport via ABC system | ATP [cytosol] + Cob(II)alamin [extracellular space] + H2O [cytosol] → ADP [cytosol] + Cob(II)alamin [cytosol] + H+ [cytosol] + phosphate [cytosol] | several | - | (457412.4.peg.1944 and 457412.4.peg.1945 and 457412.4.peg.1946) or (457412.4.peg.218 and 457412.4.peg.219 and 457412.4.peg.220) | -
CD2abc1: cadmium transport out via ABC system | ATP [cytosol] + Cadmium [cytosol] + H2O [cytosol] → ADP [cytosol] + Cadmium [extracellular space] + H+ [cytosol] + phosphate [cytosol] | several | 3.6.3.3, 3.6.3.46 | 457412.4.peg.1372 or 457412.4.peg.2741 or 457412.4.peg.449 or (457412.4.peg.534 and 457412.4.peg.764) | -
CGLYabc: L-cysteinylglycine transport via ABC system | ATP [cytosol] + L-cysteinylglycine [extracellular space] + H2O [cytosol] → ADP [cytosol] + L-cysteinylglycine [cytosol] + H+ [cytosol] + phosphate [cytosol] | several | - | (457412.4.peg.2191 and 457412.4.peg.2195 and 457412.4.peg.2196) or (457412.4.peg.2493 and 457412.4.peg.2495 and 457412.4.peg.2496) or (457412.4.peg.2744 and 457412.4.peg.2748) or (457412.4.peg.3115 and 457412.4.peg.3117 and 457412.4.peg.3118 and 457412.4.peg.3119) | -
CO2t: CO2 Transporter via Diffusion | CO2 [extracellular space] ⇌ CO2 [cytosol] | several | - | - | -
COBALTt5: cobalt transport in/out via permease (no H+) | Co2+ [cytosol] ⇌ Co2+ [extracellular space] | several | - | 457412.4.peg.1181 | -
DEXTRINabc: Dextrin uptake via ABC transporter | ATP [cytosol] + Dextrin [extracellular space] + H2O [cytosol] → ADP [cytosol] + Dextrin [cytosol] + H+ [cytosol] + phosphate [cytosol] | several | - | - | -
DFDCYTDabc: Gemcitabine (2,2-difluorodeoxycytidine) Purine nucleoside ABC transporter | ATP [cytosol] + Gemcitabine [extracellular space] + H2O [cytosol] → ADP [cytosol] + Gemcitabine [cytosol] + H+ [cytosol] + phosphate [cytosol] | several | - | - | -
DFDURIte: 2,2-Difluorodeoxyuridine export | 2,2-Difluorodeoxyuridine [cytosol] → 2,2-Difluorodeoxyuridine [extracellular space] | several | - | - | -
DRIBabc: Deoxyribose transport via ABC system | ATP [cytosol] + 2-deoxy-D-ribose [extracellular space] + H2O [cytosol] → ADP [cytosol] + 2-deoxy-D-ribose [cytosol] + H+ [cytosol] + phosphate [cytosol] | several | - | (457412.4.peg.1452 and 457412.4.peg.1563 and 457412.4.peg.1778) or (457412.4.peg.1562 and 457412.4.peg.1563 and 457412.4.peg.1564 and 457412.4.peg.1778) or (457412.4.peg.1563 and 457412.4.peg.1778 and 457412.4.peg.1796 and 457412.4.peg.1797) or (457412.4.peg.1563 and 457412.4.peg.1778 and 457412.4.peg.1843) | -
D_LACt2: D-Lactate Transport via Proton Symport | H+ [extracellular space] + D-lactate [extracellular space] ⇌ H+ [cytosol] + D-lactate [cytosol] | several | - | - | -
ETHSO3abc: ethanesulfonate transport via ABC system | ATP [cytosol] + ethanesulfonate [extracellular space] + H2O [cytosol] → ADP [cytosol] + ethanesulfonate [cytosol] + H+ [cytosol] + phosphate [cytosol] | several | - | 457412.4.peg.485 or 457412.4.peg.566 | -
ETOHt2r: ethanol reversible transport via proton symport | Ethanol [extracellular space] + H+ [extracellular space] ⇌ Ethanol [cytosol] + H+ [cytosol] | several | - | - | -
FE2abc: iron (II) transport via ABC system | ATP [cytosol] + Fe2+ [extracellular space] + H2O [cytosol] → ADP [cytosol] + Fe2+ [cytosol] + H+ [cytosol] + phosphate [cytosol] | several | - | 457412.4.peg.529 and 457412.4.peg.862 | -
FE3abc: iron (III) transport via ABC system | ATP [cytosol] + Fe3+ [extracellular space] + H2O [cytosol] → ADP [cytosol] + Fe3+ [cytosol] + H+ [cytosol] + phosphate [cytosol] | several | 3.6.3.30 | - | -
FOLABCCte: Folate Transport by ABCa11 | ATP [cytosol] + Folate [cytosol] + H2O [cytosol] → ADP [cytosol] + Folate [extracellular space] + H+ [cytosol] + phosphate [cytosol] | several | - | 457412.4.1983_26.peg or 457412.4.1984_27.peg or 457412.4.1985_27.peg | -
FORt: formate transport via diffusion | Formate [extracellular space] ⇌ Formate [cytosol] | several | - | - | -
FRUpts: D-fructose transport via PEP:Pyr PTS | D-Fructose [extracellular space] + Phosphoenolpyruvate [cytosol] → D-Fructose 1-phosphate [cytosol] + Pyruvate [cytosol] | several | - | (457412.4.peg.1346 and 457412.4.peg.1347 and 457412.4.peg.201 and 457412.4.peg.2079 and 457412.4.peg.299 and 457412.4.peg.300 and 457412.4.peg.399) or (457412.4.peg.1346 and 457412.4.peg.1347 and 457412.4.peg.201 and 457412.4.peg.2079 and 457412.4.peg.300 and 457412.4.peg.399 and 457412.4.peg.400) or (457412.4.peg.1346 and 457412.4.peg.1347 and 457412.4.peg.2079 and 457412.4.peg.299 and 457412.4.peg.300 and 457412.4.peg.399 and 457412.4.peg.400) or (457412.4.peg.201 and 457412.4.peg.299 and 457412.4.peg.300) or (457412.4.peg.2079 and 457412.4.peg.299 and 457412.4.peg.300) | -
FUMt2: fumarate irreversible transport via symport | Fumarate [extracellular space] + H+ [extracellular space] → Fumarate [cytosol] + H+ [cytosol] | several | - | - | -
GALt1r: Galactose Transport (Uniport) | D-Galactose [extracellular space] ⇌ D-Galactose [cytosol] | several | - | - | -
GLCabc: D-glucose transport via ABC system | ATP [cytosol] + D-glucose [extracellular space] + H2O [cytosol] → ADP [cytosol] + D-glucose [cytosol] + H+ [cytosol] + phosphate [cytosol] | several | 3.6.3.17 | 457412.4.peg.1464 or (457412.4.peg.1752 and 457412.4.peg.2378) or 457412.4.peg.1788 or (457412.4.peg.2018 and 457412.4.peg.2020) or 457412.4.peg.2042 or 457412.4.peg.3365 or (457412.4.peg.993 and 457412.4.peg.994 and 457412.4.peg.995) | -
GLCpts: D-glucose transport via PEP:Pyr PTS | D-glucose [extracellular space] + Phosphoenolpyruvate [cytosol] → D-Glucose 6-phosphate [cytosol] + Pyruvate [cytosol] | several | - | (457412.4.peg.1346 and 457412.4.peg.1347 and 457412.4.peg.201 and 457412.4.peg.2079 and 457412.4.peg.399 and 457412.4.peg.400) or (457412.4.peg.1346 and 457412.4.peg.1347 and 457412.4.peg.2079) or (457412.4.peg.1346 and 457412.4.peg.1347 and 457412.4.peg.2079 and 457412.4.peg.299 and 457412.4.peg.399) or (457412.4.peg.1347 and 457412.4.peg.2079) or 457412.4.peg.149 or (457412.4.peg.201 and 457412.4.peg.2079) or (457412.4.peg.201 and 457412.4.peg.2079 and 457412.4.peg.299) or 457412.4.peg.2079 or 457412.4.peg.2079 or (457412.4.peg.2079 and 457412.4.peg.299) or (457412.4.peg.2079 and 457412.4.peg.299 and 457412.4.peg.399 and 457412.4.peg.400) or 457412.4.peg.99 | -
GLUt2r: L-glutamate transport via proton symport, reversible | L-glutamate [extracellular space] + H+ [extracellular space] ⇌ L-glutamate [cytosol] + H+ [cytosol] | several | - | 457412.4.peg.1239 | -
GLYASNabc: Glycyl-L-asparagine transport via ABC system | ATP [cytosol] + Glycyl-L-asparagine [extracellular space] + H2O [cytosol] → ADP [cytosol] + Glycyl-L-asparagine [cytosol] + H+ [cytosol] + phosphate [cytosol] | several | - | (457412.4.peg.2191 and 457412.4.peg.2195 and 457412.4.peg.2196) or (457412.4.peg.2493 and 457412.4.peg.2495 and 457412.4.peg.2496) or (457412.4.peg.2744 and 457412.4.peg.2748) or (457412.4.peg.3115 and 457412.4.peg.3117 and 457412.4.peg.3118 and 457412.4.peg.3119) | -
GLYASPabc: Glycyl-L-aspartate transport via ABC system | ATP [cytosol] + Glycyl-L-aspartate [extracellular space] + H2O [cytosol] → ADP [cytosol] + Glycyl-L-aspartate [cytosol] + H+ [cytosol] + phosphate [cytosol] | several | - | (457412.4.peg.2191 and 457412.4.peg.2195 and 457412.4.peg.2196) or (457412.4.peg.2493 and 457412.4.peg.2495 and 457412.4.peg.2496) or (457412.4.peg.2744 and 457412.4.peg.2748) or (457412.4.peg.3115 and 457412.4.peg.3117 and 457412.4.peg.3118 and 457412.4.peg.3119) | -
GLYCYSabc: Gly-Cys ABC transporter | ATP [cytosol] + Gly-Cys [extracellular space] + H2O [cytosol] → ADP [cytosol] + Gly-Cys [cytosol] + H+ [cytosol] + phosphate [cytosol] | several | - | (457412.4.peg.2191 and 457412.4.peg.2195 and 457412.4.peg.2196) or (457412.4.peg.2493 and 457412.4.peg.2495 and 457412.4.peg.2496) or (457412.4.peg.2744 and 457412.4.peg.2748) or (457412.4.peg.3115 and 457412.4.peg.3117 and 457412.4.peg.3118 and 457412.4.peg.3119) | -
GLYGLNabc: Glycyl-L-glutamine transport via ABC system | ATP [cytosol] + Glycyl-L-glutamine [extracellular space] + H2O [cytosol] → ADP [cytosol] + Glycyl-L-glutamine [cytosol] + H+ [cytosol] + phosphate [cytosol] | several | - | (457412.4.peg.2191 and 457412.4.peg.2195 and 457412.4.peg.2196) or (457412.4.peg.2493 and 457412.4.peg.2495 and 457412.4.peg.2496) or (457412.4.peg.2744 and 457412.4.peg.2748) or (457412.4.peg.3115 and 457412.4.peg.3117 and 457412.4.peg.3118 and 457412.4.peg.3119) | -
GLYGLUabc: Glycyl-L-glutamate transport via ABC system | ATP [cytosol] + Glycyl-L-glutamate [extracellular space] + H2O [cytosol] → ADP [cytosol] + Glycyl-L-glutamate [cytosol] + H+ [cytosol] + phosphate [cytosol] | several | - | (457412.4.peg.2191 and 457412.4.peg.2195 and 457412.4.peg.2196) or (457412.4.peg.2493 and 457412.4.peg.2495 and 457412.4.peg.2496) or (457412.4.peg.2744 and 457412.4.peg.2748) or (457412.4.peg.3115 and 457412.4.peg.3117 and 457412.4.peg.3118 and 457412.4.peg.3119) | -
GLYLEUPEPT1tc: Transport of Glycylleucine by the Apical Pept1 Amino Acid Transporters | Glycylleucine [extracellular space] + H+ [extracellular space] → Glycylleucine [cytosol] + H+ [cytosol] | several | - | (457412.4.peg.2191 and 457412.4.peg.2195 and 457412.4.peg.2196) or (457412.4.peg.2493 and 457412.4.peg.2495 and 457412.4.peg.2496) or (457412.4.peg.2744 and 457412.4.peg.2748) or (457412.4.peg.3115 and 457412.4.peg.3117 and 457412.4.peg.3118 and 457412.4.peg.3119) | -
GLYMETabc: Glycyl-L-methionine transport via ABC system | ATP [cytosol] + Glycyl-L-methionine [extracellular space] + H2O [cytosol] → ADP [cytosol] + Glycyl-L-methionine [cytosol] + H+ [cytosol] + phosphate [cytosol] | several | - | (457412.4.peg.2191 and 457412.4.peg.2195 and 457412.4.peg.2196) or (457412.4.peg.2493 and 457412.4.peg.2495 and 457412.4.peg.2496) or (457412.4.peg.2744 and 457412.4.peg.2748) or (457412.4.peg.3115 and 457412.4.peg.3117 and 457412.4.peg.3118 and 457412.4.peg.3119) | -
GLYPHEabc: Glycyl-L-phenylalanine transport via ABC system | ATP [cytosol] + Glycylphenylalanine [extracellular space] + H2O [cytosol] → ADP [cytosol] + Glycylphenylalanine [cytosol] + H+ [cytosol] + phosphate [cytosol] | several | - | (457412.4.peg.2191 and 457412.4.peg.2195 and 457412.4.peg.2196) or (457412.4.peg.2493 and 457412.4.peg.2495 and 457412.4.peg.2496) or (457412.4.peg.2744 and 457412.4.peg.2748) or (457412.4.peg.3115 and 457412.4.peg.3117 and 457412.4.peg.3118 and 457412.4.peg.3119) | -
GLYPROabc: Glycyl-L-proline transport via ABC system | ATP [cytosol] + Glycylproline [extracellular space] + H2O [cytosol] → ADP [cytosol] + Glycylproline [cytosol] + H+ [cytosol] + phosphate [cytosol] | several | - | (457412.4.peg.2191 and 457412.4.peg.2195 and 457412.4.peg.2196) or (457412.4.peg.2493 and 457412.4.peg.2495 and 457412.4.peg.2496) or (457412.4.peg.2744 and 457412.4.peg.2748) or (457412.4.peg.3115 and 457412.4.peg.3117 and 457412.4.peg.3118 and 457412.4.peg.3119) | -
GLYTYRabc: Glycyl-L-tyrosine transport via ABC system | ATP [cytosol] + Glycyl-L-tyrosine [extracellular space] + H2O [cytosol] → ADP [cytosol] + Glycyl-L-tyrosine [cytosol] + H+ [cytosol] + phosphate [cytosol] | several | - | (457412.4.peg.2191 and 457412.4.peg.2195 and 457412.4.peg.2196) or (457412.4.peg.2493 and 457412.4.peg.2495 and 457412.4.peg.2496) or (457412.4.peg.2744 and 457412.4.peg.2748) or (457412.4.peg.3115 and 457412.4.peg.3117 and 457412.4.peg.3118 and 457412.4.peg.3119) | -
H2Ot: H2O Transport via Diffusion | H2O [extracellular space] ⇌ H2O [cytosol] | several | - | - | -
HEXSabc: hexanesulfonate transport via ABC system | ATP [cytosol] + H2O [cytosol] + hexanesulfonate [extracellular space] → ADP [cytosol] + H+ [cytosol] + hexanesulfonate [cytosol] + phosphate [cytosol] | several | - | 457412.4.peg.485 or 457412.4.peg.566 | -
HG2abc: Mercury (Hg+2) ABC transporter | ATP [cytosol] + H2O [cytosol] + Hg2+ [cytosol] → ADP [cytosol] + H+ [cytosol] + Hg2+ [extracellular space] + phosphate [cytosol] | several | - | 457412.4.peg.1372 or 457412.4.peg.2741 or 457412.4.peg.449 or (457412.4.peg.534 and 457412.4.peg.764) | -
HYXNt: Hypoxanthine Transport | Hypoxanthine [extracellular space] ⇌ Hypoxanthine [cytosol] | several | - | 457412.4.peg.2137 | -
ILEabc: L-isoleucine transport via ABC system | ATP [cytosol] + H2O [cytosol] + L-isoleucine [extracellular space] → ADP [cytosol] + H+ [cytosol] + L-isoleucine [cytosol] + phosphate [cytosol] | several | - | 457412.4.2349_22.peg or 457412.4.2350_23.peg or 457412.4.2351_26.peg or 457412.4.2352_25.peg or 457412.4.2353_24.peg | -